Pathway: Biosynthesis of secondary metabolites - Pseudomonas hamedanensis (part 3 of 3)
KEGG pathway phv01110
Organism: Pseudomonas hamedanensis (Prokaryotes > Bacteria > other Gammaproteobacteria > Pseudomonas)
Projected from a reference pathway through KEGG orthologs, so not all of it need apply to this organism.
Only part of this genome's gene assignments is listed here.

[Further reactions]
  N-Acetyl-L-glutamate 5-semialdehyde <=> N-Acetyl-L-glutamate 5-phosphate. N-Acetyl-L-glutamate 5-semialdehyde + Orthophosphate + NADP+ <=> N-Acetyl-L-glutamate 5-phosphate + NADPH + H+ (R03443, EC 1.2.1.38). Catalysed by N-acetyl-gamma-glutamyl-phosphate reductase: argC (HU739_026255).
  L-Ornithine <=> Putrescine. L-Ornithine <=> Putrescine + CO2 (R00670, EC 4.1.1.17). Catalysed by ornithine decarboxylase: HU739_013475.
  S-Adenosylmethioninamine + Putrescine <=> Spermidine. S-Adenosylmethioninamine + Putrescine <=> 5'-Methylthioadenosine + Spermidine (R01920, EC 2.5.1.16). Catalysed by spermidine synthase: speE (HU739_008935).
  sn-Glycerol 3-phosphate <=> Glycerone phosphate. sn-Glycerol 3-phosphate + NAD+ <=> Glycerone phosphate + NADH + H+ (R00842, EC 1.1.1.94). Catalysed by glycerol-3-phosphate dehydrogenase (NAD(P)+): HU739_021675.
  sn-Glycerol 3-phosphate <=> Glycerone phosphate. sn-Glycerol 3-phosphate + NADP+ <=> Glycerone phosphate + NADPH + H+ (R00844, EC 1.1.1.94). Catalysed by glycerol-3-phosphate dehydrogenase (NAD(P)+): HU739_021675.
  sn-Glycerol 3-phosphate <=> Glycerone phosphate. sn-Glycerol 3-phosphate + FAD <=> Glycerone phosphate + FADH2 (R00848, EC 1.1.5.3). Catalysed by glycerol-3-phosphate dehydrogenase: HU739_013955, glpD (HU739_023330).
  sn-Glycerol 3-phosphate <=> 1-Acyl-sn-glycerol 3-phosphate. sn-Glycerol 3-phosphate + Acyl-CoA <=> 1-Acyl-sn-glycerol 3-phosphate + CoA (R00851, EC 2.3.1.15). Catalysed by glycerol-3-phosphate O-acyltransferase: plsB (HU739_012090).
  sn-Glycerol 3-phosphate <=> 1-Acyl-sn-glycerol 3-phosphate. Acyl phosphate + sn-Glycerol 3-phosphate <=> 1-Acyl-sn-glycerol 3-phosphate + Orthophosphate (R12241, EC 2.3.1.275). Catalysed by acyl phosphate:glycerol-3-phosphate acyltransferase: plsY (HU739_026465).
  D-Ribulose 5-phosphate <=> D-Xylulose 5-phosphate (R01529, EC 5.1.3.1). Catalysed by ribulose-phosphate 3-epimerase: rpe (HU739_026340).
  2-Polyprenyl-6-methoxyphenol <=> 2-Polyprenyl-6-methoxy-1,4-benzoquinone. 2-Polyprenyl-6-methoxyphenol + Oxygen <=> 2-Polyprenyl-6-methoxy-1,4-benzoquinone + H2O (R08773, EC 1.14.13.-). Catalysed by 2-octaprenyl-6-methoxyphenol hydroxylase: ubiH.
  2-Polyprenyl-6-methoxy-1,4-benzoquinone <=> 2-Polyprenyl-3-methyl-6-methoxy-1,4-benzoquinone. 2-Polyprenyl-6-methoxy-1,4-benzoquinone + S-Adenosyl-L-methionine <=> 2-Polyprenyl-3-methyl-6-methoxy-1,4-benzoquinone + S-Adenosyl-L-homocysteine (R08774). Catalysed by demethylmenaquinone methyltransferase / 2-methoxy-6-polyprenyl-1,4-benzoquinol methylase: ubiE.
  2-Polyprenyl-3-methyl-6-methoxy-1,4-benzoquinone <=> 2-Polyprenyl-3-methyl-5-hydroxy-6-methoxy-1,4-benzoquinone. 2-Polyprenyl-3-methyl-6-methoxy-1,4-benzoquinone + Reduced acceptor + Oxygen <=> 2-Polyprenyl-3-methyl-5-hydroxy-6-methoxy-1,4-benzoquinone + Acceptor + H2O (R08775, EC 1.14.13.-). Catalysed by 3-demethoxyubiquinol 3-hydroxylase: coq7.
  D-Fructose 1,6-bisphosphate <=> Glycerone phosphate + D-Glyceraldehyde 3-phosphate (R01068, EC 4.1.2.13). Catalysed by fructose-bisphosphate aldolase, class II: fba (HU739_019920).
  D-Glyceraldehyde 3-phosphate <=> Glycerone phosphate (R01015, EC 5.3.1.1). Catalysed by triosephosphate isomerase (TIM): tpiA (HU739_013725).
  D-Glyceraldehyde 3-phosphate <=> 3-Phospho-D-glyceroyl phosphate. D-Glyceraldehyde 3-phosphate + Orthophosphate + NAD+ <=> 3-Phospho-D-glyceroyl phosphate + NADH + H+ (R01061, EC 1.2.1.12). Catalysed by glyceraldehyde 3-phosphate dehydrogenase (phosphorylating): HU739_000295, gap (HU739_022550).
  D-Glyceraldehyde 3-phosphate + D-Fructose 6-phosphate <=> D-Erythrose 4-phosphate + D-Xylulose 5-phosphate. D-Fructose 6-phosphate + D-Glyceraldehyde 3-phosphate <=> D-Erythrose 4-phosphate + D-Xylulose 5-phosphate (R01067, EC 2.2.1.1). Catalysed by transketolase: tkt (HU739_019895).
  D-Glyceraldehyde 3-phosphate + Sedoheptulose 7-phosphate <=> D-Xylulose 5-phosphate + D-Ribose 5-phosphate. Sedoheptulose 7-phosphate + D-Glyceraldehyde 3-phosphate <=> D-Ribose 5-phosphate + D-Xylulose 5-phosphate (R01641, EC 2.2.1.1). Catalysed by transketolase: tkt.
  D-Ribose 5-phosphate <=> 5-Phospho-alpha-D-ribose 1-diphosphate. ATP + D-Ribose 5-phosphate <=> AMP + 5-Phospho-alpha-D-ribose 1-diphosphate (R01049, EC 2.7.6.1). Catalysed by ribose-phosphate pyrophosphokinase: HU739_024435.
  D-Ribose 5-phosphate <=> D-Ribulose 5-phosphate (R01056, EC 5.3.1.6). Catalysed by ribose 5-phosphate isomerase A: rpiA (HU739_019330).
  D-Glyceraldehyde 3-phosphate + Sedoheptulose 7-phosphate <=> D-Erythrose 4-phosphate + D-Fructose 6-phosphate. Sedoheptulose 7-phosphate + D-Glyceraldehyde 3-phosphate <=> D-Erythrose 4-phosphate + D-Fructose 6-phosphate (R08575, EC 2.2.1.2). Catalysed by transaldolase: tal (HU739_000385).
  D-Fructose 6-phosphate <=> D-Fructose 1,6-bisphosphate. D-Fructose 1,6-bisphosphate + H2O <=> D-Fructose 6-phosphate + Orthophosphate (R00762, EC 3.1.3.11). Catalysed by fructose-1,6-bisphosphatase I: HU739_015830.
  L-2-Aminoadipate <=> 2-Oxoadipate. L-2-Aminoadipate + 2-Oxoglutarate <=> 2-Oxoadipate + L-Glutamate (R01939, EC 2.6.1.39). Catalysed by 2-aminoadipate transaminase: HU739_009030.
  2-Oxoadipate <=> Glutaryl-CoA. 2-Oxoadipate + CoA + NAD+ <=> Glutaryl-CoA + CO2 + NADH + H+ (R01933, EC 1.2.1.-). Catalysed by dihydrolipoyl dehydrogenase: lpdA; 2-oxoglutarate dehydrogenase E2 component (dihydrolipoamide succinyltransferase): odhB.
  Glutaryl-CoA <=> Crotonoyl-CoA. Glutaryl-CoA + Electron-transferring flavoprotein <=> Crotonoyl-CoA + Reduced electron-transferring flavoprotein + CO2 (R02488, EC 1.3.8.6). Catalysed by glutaryl-CoA dehydrogenase: HU739_017010.
  Indole <=> L-Tryptophan. L-Serine + Indole <=> L-Tryptophan + H2O (R00674, EC 4.2.1.20). Catalysed by tryptophan synthase alpha chain: trpA; tryptophan synthase beta chain: trpB.
  S-Adenosyl-L-methionine <=> S-Adenosylmethioninamine. S-Adenosyl-L-methionine + H+ <=> S-Adenosylmethioninamine + CO2 (R00178, EC 4.1.1.50). Catalysed by S-adenosylmethionine decarboxylase: speD (HU739_026290).
  Shikimate <=> 3-Dehydroshikimate. Shikimate + PQQ <=> 3-Dehydroshikimate + PQQH2 (R02415, EC 1.1.5.8). Catalysed by quinate dehydrogenase (quinone): HU739_004230.
  Urea <=> Urea-1-carboxylate. ATP + Urea + HCO3- <=> ADP + Orthophosphate + Urea-1-carboxylate (R00774, EC 6.3.4.6). Catalysed by urea/guanidine carboxylase: uca (HU739_010900).
  Urea-1-carboxylate <=> CO2. Urea-1-carboxylate + H2O <=> 2 CO2 + 2 Ammonia (R00005, EC 3.5.1.54). Catalysed by allophanate hydrolase: atzF (HU739_010905).
  L-Arginine <=> L-Citrulline. L-Arginine + H2O <=> L-Citrulline + Ammonia (R00552, EC 3.5.3.6). Catalysed by arginine deiminase: arcA (HU739_022600).
  L-Arginine <=> Agmatine. L-Arginine <=> Agmatine + CO2 (R00566, EC 4.1.1.19). Catalysed by arginine decarboxylase: speA (HU739_014400).
  Agmatine <=> N-Carbamoylputrescine. Agmatine + H2O <=> N-Carbamoylputrescine + Ammonia (R01416, EC 3.5.3.12). Catalysed by agmatine deiminase: aguA (HU739_016200).
  Prephenate <=> 3-(4-Hydroxyphenyl)pyruvate. Prephenate + NAD+ <=> 3-(4-Hydroxyphenyl)pyruvate + CO2 + NADH + H+ (R01728, EC 1.3.1.12). Catalysed by cyclohexadieny/prephenate dehydrogenase / 3-phosphoshikimate 1-carboxyvinyltransferase: HU739_020975.
  Isocitrate <=> Oxalosuccinate. Isocitrate + NADP+ <=> Oxalosuccinate + NADPH + H+ (R01899, EC 1.1.1.42). Catalysed by isocitrate dehydrogenase: HU739_001495, icd (HU739_001500).
  Oxalosuccinate <=> 2-Oxoglutarate. Oxalosuccinate <=> 2-Oxoglutarate + CO2 (R00268, EC 1.1.1.42). Catalysed by isocitrate dehydrogenase: HU739_001495, icd.
  (S)-Malate <=> Oxaloacetate. (S)-Malate + Quinone <=> Oxaloacetate + Hydroquinone (R00361, EC 1.1.5.4). Catalysed by malate dehydrogenase (quinone): mqo (HU739_006830), mqo (HU739_007055), mqo (HU739_024285).
  (S)-Malate <=> Fumarate. (S)-Malate <=> Fumarate + H2O (R01082, EC 4.2.1.2). Catalysed by fumarate hydratase, class I: HU739_022960; fumarate hydratase, class II: HU739_013245, HU739_021065.
  D-Glucose 1-phosphate <=> alpha-D-Glucose 6-phosphate (R00959, EC 5.4.2.2). Catalysed by phosphoglucomutase: pgm (HU739_003945); phosphomannomutase / phosphoglucomutase: HU739_018575.
  alpha-D-Glucose 6-phosphate <=> beta-D-Glucose 6-phosphate (R02739, EC 5.1.3.15, 5.3.1.9). Catalysed by glucose-6-phosphate 1-epimerase: HU739_018165; glucose-6-phosphate isomerase: pgi (HU739_024775).
  beta-D-Glucose 6-phosphate <=> D-Glucono-1,5-lactone 6-phosphate. beta-D-Glucose 6-phosphate + NADP+ <=> D-Glucono-1,5-lactone 6-phosphate + NADPH + H+ (R02736, EC 1.1.1.363, 1.1.1.49). Catalysed by glucose-6-phosphate 1-dehydrogenase: zwf (HU739_004115), zwf (HU739_022485).
  D-Glucono-1,5-lactone 6-phosphate <=> 6-Phospho-D-gluconate. D-Glucono-1,5-lactone 6-phosphate + H2O <=> 6-Phospho-D-gluconate (R02035, EC 3.1.1.31). Catalysed by 6-phosphogluconolactonase: pgl (HU739_022480); 6-phosphogluconolactonase: HU739_004345, HU739_005665.
  6-Phospho-D-gluconate <=> D-Ribulose 5-phosphate. 6-Phospho-D-gluconate + NADP+ <=> D-Ribulose 5-phosphate + CO2 + NADPH + H+ (R01528, EC 1.1.1.44). Catalysed by 6-phosphogluconate dehydrogenase: gnd (HU739_004110).
  6-Phospho-D-gluconate <=> D-Ribulose 5-phosphate. 6-Phospho-D-gluconate + NAD+ <=> D-Ribulose 5-phosphate + CO2 + NADH + H+ (R10221, EC 1.1.1.343). Catalysed by 6-phosphogluconate dehydrogenase: gnd.
  beta-D-Glucose 6-phosphate <=> D-Glucono-1,5-lactone 6-phosphate. beta-D-Glucose 6-phosphate + NAD+ <=> D-Glucono-1,5-lactone 6-phosphate + NADH + H+ (R10907, EC 1.1.1.363). Catalysed by glucose-6-phosphate 1-dehydrogenase: zwf.
  alpha-D-Glucose 6-phosphate <=> beta-D-Fructose 6-phosphate (R02740, EC 5.3.1.9). Catalysed by glucose-6-phosphate isomerase: pgi.
  alpha-D-Glucose 6-phosphate <=> D-Fructose 6-phosphate (R13199, EC 5.3.1.9). Catalysed by glucose-6-phosphate isomerase: pgi.
  D-Glucose 1-phosphate <=> D-Glucose 6-phosphate (R08639, EC 5.4.2.2). Catalysed by phosphoglucomutase: pgm; phosphomannomutase / phosphoglucomutase: HU739_018575.
  D-Glucose 6-phosphate <=> D-Glucose. ATP + D-Glucose <=> ADP + D-Glucose 6-phosphate (R00299, EC 2.7.1.2). Catalysed by glucokinase: HU739_022540.
  D-Gluconic acid <=> 6-Phospho-D-gluconate. ATP + D-Gluconic acid <=> ADP + 6-Phospho-D-gluconate (R01737, EC 2.7.1.12). Catalysed by gluconokinase: HU739_022360.
  D-Glucose <=> D-Glucono-1,5-lactone. D-Glucose + Ubiquinone <=> D-Glucono-1,5-lactone + Ubiquinol (R06620, EC 1.1.5.2). Catalysed by quinoprotein glucose dehydrogenase: HU739_023535.
  D-Glucose 6-phosphate <=> D-Fructose 6-phosphate (R00771, EC 5.3.1.9). Catalysed by glucose-6-phosphate isomerase: pgi.
  1D-myo-Inositol 3-phosphate <=> myo-Inositol. 1D-myo-Inositol 3-phosphate + H2O <=> myo-Inositol + Orthophosphate (R01187, EC 3.1.3.25). Catalysed by myo-inositol-1(or 4)-monophosphatase: HU739_022320, HU739_023755.
  Starch <=> D-Glucose 1-phosphate. Starch + Orthophosphate <=> Amylose + D-Glucose 1-phosphate (R02111, EC 2.4.1.1). Catalysed by glycogen phosphorylase: HU739_015845; 4-alpha-glucanotransferase: malQ (HU739_004895).
  Starch <=> Maltose + Dextrin. Starch <=> Dextrin + Maltose (R02112, EC 3.2.1.1). Catalysed by maltose alpha-D-glucosyltransferase / alpha-amylase: treS (HU739_004940), HU739_005320.
  Maltodextrin <=> Maltose. Maltodextrin + H2O <=> Maltose (R11262, EC 3.2.1.1). Catalysed by maltose alpha-D-glucosyltransferase / alpha-amylase: treS, HU739_005320.
  L-Homoserine <=> O-Succinyl-L-homoserine. Succinyl-CoA + L-Homoserine <=> CoA + O-Succinyl-L-homoserine (R01777, EC 2.3.1.46). Catalysed by homoserine O-acetyltransferase/O-succinyltransferase: HU739_019610.
  Succinate <=> Succinyl-CoA. ATP + Succinate + CoA <=> ADP + Orthophosphate + Succinyl-CoA (R00405, EC 6.2.1.5). Catalysed by succinyl-CoA synthetase alpha subunit: sucD (HU739_009515); succinyl-CoA synthetase beta subunit: sucC (HU739_009520).
  Succinate <=> Fumarate. Quinone + Succinate <=> Hydroquinone + Fumarate (R02164, EC 1.3.5.1). Catalysed by succinate dehydrogenase flavoprotein subunit: sdhA (HU739_009545); succinate dehydrogenase iron-sulfur subunit: HU739_009540; succinate dehydrogenase cytochrome b subunit: sdhC (HU739_009555); succinate dehydrogenase membrane anchor subunit: sdhD (HU739_009550).
  Succinate <=> Succinyl-CoA. Succinyl-CoA + Acetate <=> Acetyl-CoA + Succinate (R10343, EC 2.8.3.18). Catalysed by succinyl-CoA:acetate CoA-transferase: HU739_017035.
  L-Threonine <=> Glycine. L-Threonine <=> Glycine + Acetaldehyde (R00751, EC 4.1.2.48). Catalysed by threonine aldolase: HU739_020150, ltaE (HU739_022040).
  L-Threonine <=> 2-Oxobutanoate. L-Threonine <=> 2-Oxobutanoate + Ammonia (R00996, EC 4.3.1.19). Catalysed by threonine dehydratase: ilvA.
  Penicillin <=> 6-Aminopenicillanate. Penicillin + H2O <=> Carboxylate + 6-Aminopenicillanate (R02170, EC 3.5.1.11). Catalysed by penicillin G amidase: HU739_019265.
  Fe-coproporphyrin III <=> Coproporphyrin III. Fe-coproporphyrin III + 2 H+ <=> Coproporphyrin III + Fe2+ (R11329, EC 4.99.1.9). Catalysed by protoporphyrin/coproporphyrin ferrochelatase: hemH.
  Aminofructose 6-phosphate <=> Iminoerythrose 4-phosphate. Aminofructose 6-phosphate + D-Ribose 5-phosphate <=> Iminoerythrose 4-phosphate + Sedoheptulose 7-phosphate (R06590, EC 2.2.1.1). Catalysed by transketolase: tkt.
  AMP <=> ADP. ATP + AMP <=> 2 ADP (R00127, EC 2.7.4.3). Catalysed by adenylate kinase: adk (HU739_012160).
  IMP <=> 1-(5'-Phosphoribosyl)-5-formamido-4-imidazolecarboxamide. IMP + H2O <=> 1-(5'-Phosphoribosyl)-5-formamido-4-imidazolecarboxamide (R01127, EC 3.5.4.10). Catalysed by phosphoribosylaminoimidazolecarboxamide formyltransferase / IMP cyclohydrolase: purH (HU739_014470).
  IMP <=> Xanthosine 5'-phosphate. IMP + NAD+ + H2O <=> Xanthosine 5'-phosphate + NADH + H+ (R01130, EC 1.1.1.205). Catalysed by IMP dehydrogenase: guaB (HU739_023620).
  Xanthosine 5'-phosphate <=> Xanthine. Xanthosine 5'-phosphate + Diphosphate <=> Xanthine + 5-Phospho-alpha-D-ribose 1-diphosphate (R02142, EC 2.4.2.22, 2.4.2.8). Catalysed by hypoxanthine phosphoribosyltransferase: HU739_024300; xanthine phosphoribosyltransferase: HU739_018715.
  Xanthosine 5'-phosphate <=> Xanthosine. Xanthosine 5'-phosphate + H2O <=> Xanthosine + Orthophosphate (R02719, EC 3.1.3.5). Catalysed by 5'-nucleotidase: HU739_020675; 5'/3'-nucleotidase: surE (HU739_011870).
  Xanthosine <=> Xanthine. Xanthosine + Orthophosphate <=> Xanthine + alpha-D-Ribose 1-phosphate (R02297, EC 2.4.2.1). Catalysed by purine/pyrimidine-nucleoside phosphorylase: HU739_020410.
  L-Asparagine <=> L-Aspartate. L-Asparagine + H2O <=> L-Aspartate + Ammonia (R00485, EC 3.5.1.1, 3.5.1.38). Catalysed by L-asparaginase: HU739_018125; glutamin-(asparagin-)ase: HU739_007940.
  Sulfate <=> Adenylyl sulfate. ATP + Sulfate <=> Diphosphate + Adenylyl sulfate (R00529, EC 2.7.7.4). Catalysed by bifunctional enzyme CysN/CysC: cysN (HU739_013100); sulfate adenylyltransferase subunit 2: cysD (HU739_013105).
  L-Asparagine <=> L-Aspartate. ATP + L-Aspartate + L-Glutamine + H2O <=> AMP + Diphosphate + L-Asparagine + L-Glutamate (R00578, EC 6.3.5.4). Catalysed by asparagine synthase (glutamine-hydrolysing): HU739_021100.
  N-Acetylornithine <=> L-Ornithine. N-Acetylornithine + H2O <=> Acetate + L-Ornithine (R00669, EC 3.5.1.16). Catalysed by acetylornithine deacetylase: argE (HU739_019150).
  Ethanol <=> Acetaldehyde. Ethanol + NADP+ <=> Acetaldehyde + NADPH + H+ (R00746, EC 1.1.1.2). Catalysed by alcohol dehydrogenase (NADP+): HU739_006390, HU739_021200.
  Ethanol <=> Acetaldehyde. Ethanol + NAD+ <=> Acetaldehyde + NADH + H+ (R00754, EC 1.1.1.1). Catalysed by S-(hydroxymethyl)glutathione dehydrogenase / alcohol dehydrogenase: HU739_011890; alcohol dehydrogenase: yiaY (HU739_011005).
  5-Phosphoribosylamine <=> 5-Phospho-alpha-D-ribose 1-diphosphate. 5-Phosphoribosylamine + Diphosphate + L-Glutamate <=> L-Glutamine + 5-Phospho-alpha-D-ribose 1-diphosphate + H2O (R01072, EC 2.4.2.14). Catalysed by amidophosphoribosyltransferase: purF (HU739_008070).
  L-Leucine <=> 4-Methyl-2-oxopentanoate. L-Leucine + H2O + NAD+ <=> 4-Methyl-2-oxopentanoate + Ammonia + NADH + H+ (R01088, EC 1.4.1.9). Catalysed by leucine dehydrogenase: HU739_012920.
  L-Leucine <=> 4-Methyl-2-oxopentanoate. L-Leucine + 2-Oxoglutarate <=> 4-Methyl-2-oxopentanoate + L-Glutamate (R01090, EC 2.6.1.42). Catalysed by branched-chain amino acid aminotransferase: HU739_001965.
  Butanoyl-CoA <=> Crotonoyl-CoA. Butanoyl-CoA + FAD <=> FADH2 + Crotonoyl-CoA (R01175, EC 1.3.8.1, 1.3.8.7). Catalysed by butyryl-CoA dehydrogenase: HU739_004555; acyl-CoA dehydrogenase: HU739_001250, HU739_008520.
  alpha-D-Glucose <=> beta-D-Glucose (R01602, EC 5.1.3.3). Catalysed by aldose 1-epimerase: HU739_000865.
  beta-D-Glucose <=> beta-D-Glucose 6-phosphate. ATP + beta-D-Glucose <=> ADP + beta-D-Glucose 6-phosphate (R01600, EC 2.7.1.2). Catalysed by glucokinase: HU739_022540.
  Apo-[acyl-carrier protein] <=> Acyl-carrier protein. CoA + Apo-[acyl-carrier protein] <=> Adenosine 3',5'-bisphosphate + Acyl-carrier protein (R01625, EC 2.7.8.7). Catalysed by enterobactin synthetase component D / holo-[acyl-carrier protein] synthase: HU739_021850.
  alpha-D-Glucose <=> alpha-D-Glucose 6-phosphate. ATP + alpha-D-Glucose <=> ADP + alpha-D-Glucose 6-phosphate (R01786, EC 2.7.1.2). Catalysed by glucokinase: HU739_022540.
  (S)-3-Hydroxybutanoyl-CoA <=> Acetoacetyl-CoA. (S)-3-Hydroxybutanoyl-CoA + NAD+ <=> Acetoacetyl-CoA + NADH + H+ (R01975, EC 1.1.1.35). Catalysed by 3-hydroxyacyl-CoA dehydrogenase / enoyl-CoA hydratase / 3-hydroxybutyryl-CoA epimerase: HU739_008890; 3-hydroxyacyl-CoA dehydrogenase / enoyl-CoA hydratase / 3-hydroxybutyryl-CoA epimerase / enoyl-CoA isomerase: fadB (HU739_000220).
  N-Acetylornithine <=> N-Acetyl-L-glutamate 5-semialdehyde. N-Acetylornithine + 2-Oxoglutarate <=> N-Acetyl-L-glutamate 5-semialdehyde + L-Glutamate (R02283, EC 2.6.1.11). Catalysed by acetylornithine/N-succinyldiaminopimelate aminotransferase: HU739_017785, HU739_023865, HU739_026585.
  Prunasin <=> Mandelonitrile. Prunasin + H2O <=> Mandelonitrile + D-Glucose (R02558, EC 3.2.1.21). Catalysed by beta-glucosidase: bglX.
  Prunasin <=> Amygdalin. Prunasin + D-Glucose <=> Amygdalin + H2O (R02985, EC 3.2.1.21). Catalysed by beta-glucosidase: bglX.
  (S)-3-Hydroxybutanoyl-CoA <=> Crotonoyl-CoA. (S)-3-Hydroxybutanoyl-CoA <=> Crotonoyl-CoA + H2O (R03026, EC 4.2.1.17). Catalysed by enoyl-CoA hydratase: HU739_004550; 3-hydroxyacyl-CoA dehydrogenase / enoyl-CoA hydratase / 3-hydroxybutyryl-CoA epimerase: HU739_008890; 3-hydroxyacyl-CoA dehydrogenase / enoyl-CoA hydratase / 3-hydroxybutyryl-CoA epimerase / enoyl-CoA isomerase: fadB.
  (S)-2-Methylbutanoyl-CoA <=> 2-Methylbut-2-enoyl-CoA. (S)-2-Methylbutanoyl-CoA + Acceptor <=> 2-Methylbut-2-enoyl-CoA + Reduced acceptor (R03172, EC 1.3.8.1, 1.3.8.7). Catalysed by butyryl-CoA dehydrogenase: HU739_004555; acyl-CoA dehydrogenase: HU739_001250, HU739_008520.
  Links (S)-2-Methylbutanoyl-CoA and CoA. (S)-2-Methylbutanoyl-CoA + Enzyme N6-(dihydrolipoyl)lysine <=> CoA + [Dihydrolipoyllysine-residue (2-methylpropanoyl)transferase] S-(2-methylbutanoyl)dihydrolipoyllysine (R03174, EC 2.3.1.168). Catalysed by 2-oxoisovalerate dehydrogenase E2 component (dihydrolipoyl transacylase): HU739_001975.
  5-Phosphoribosylamine <=> 5'-Phosphoribosylglycinamide. ATP + 5-Phosphoribosylamine + Glycine <=> ADP + Orthophosphate + 5'-Phosphoribosylglycinamide (R04144, EC 6.3.4.13). Catalysed by phosphoribosylamine---glycine ligase: purD (HU739_014475).
  5'-Phosphoribosylglycinamide <=> 5'-Phosphoribosyl-N-formylglycinamide. 10-Formyltetrahydrofolate + 5'-Phosphoribosylglycinamide <=> Tetrahydrofolate + 5'-Phosphoribosyl-N-formylglycinamide (R04325, EC 2.1.2.2). Catalysed by phosphoribosylglycinamide formyltransferase 1: purN (HU739_009445).
  5'-Phosphoribosyl-N-formylglycinamide <=> 2-(Formamido)-N1-(5'-phosphoribosyl)acetamidine. ATP + 5'-Phosphoribosyl-N-formylglycinamide + L-Glutamine + H2O <=> ADP + Orthophosphate + 2-(Formamido)-N1-(5'-phosphoribosyl)acetamidine + L-Glutamate (R04463, EC 6.3.5.3). Catalysed by phosphoribosylformylglycinamidine synthase: purL (HU739_012495).
  2-(Formamido)-N1-(5'-phosphoribosyl)acetamidine <=> Aminoimidazole ribotide. ATP + 2-(Formamido)-N1-(5'-phosphoribosyl)acetamidine <=> ADP + Orthophosphate + Aminoimidazole ribotide (R04208, EC 6.3.3.1). Catalysed by phosphoribosylformylglycinamidine cyclo-ligase: purM (HU739_009440).
  Aminoimidazole ribotide <=> 5-Carboxyamino-1-(5-phospho-D-ribosyl)imidazole. ATP + Aminoimidazole ribotide + HCO3- <=> ADP + Orthophosphate + 5-Carboxyamino-1-(5-phospho-D-ribosyl)imidazole (R07404, EC 6.3.4.18). Catalysed by 5-(carboxyamino)imidazole ribonucleotide synthase: HU739_018150.
  5-Carboxyamino-1-(5-phospho-D-ribosyl)imidazole <=> 1-(5-Phospho-D-ribosyl)-5-amino-4-imidazolecarboxylate (R07405, EC 5.4.99.18). Catalysed by 5-(carboxyamino)imidazole ribonucleotide mutase: purE (HU739_018145).
  1-(5-Phospho-D-ribosyl)-5-amino-4-imidazolecarboxylate <=> 1-(5'-Phosphoribosyl)-5-amino-4-(N-succinocarboxamide)-imidazole. ATP + 1-(5-Phospho-D-ribosyl)-5-amino-4-imidazolecarboxylate + L-Aspartate <=> ADP + Orthophosphate + 1-(5'-Phosphoribosyl)-5-amino-4-(N-succinocarboxamide)-imidazole (R04591, EC 6.3.2.6). Catalysed by phosphoribosylaminoimidazole-succinocarboxamide synthase: HU739_010725.
  1-(5'-Phosphoribosyl)-5-amino-4-(N-succinocarboxamide)-imidazole <=> 1-(5'-Phosphoribosyl)-5-amino-4-imidazolecarboxamide. 1-(5'-Phosphoribosyl)-5-amino-4-(N-succinocarboxamide)-imidazole <=> Fumarate + 1-(5'-Phosphoribosyl)-5-amino-4-imidazolecarboxamide (R04559, EC 4.3.2.2). Catalysed by adenylosuccinate lyase: purB (HU739_001475).
  1-(5'-Phosphoribosyl)-5-amino-4-imidazolecarboxamide <=> 1-(5'-Phosphoribosyl)-5-formamido-4-imidazolecarboxamide. 10-Formyltetrahydrofolate + 1-(5'-Phosphoribosyl)-5-amino-4-imidazolecarboxamide <=> Tetrahydrofolate + 1-(5'-Phosphoribosyl)-5-formamido-4-imidazolecarboxamide (R04560, EC 2.1.2.3). Catalysed by phosphoribosylaminoimidazolecarboxamide formyltransferase / IMP cyclohydrolase: purH.
  5'-Phosphoribosylglycinamide <=> 5'-Phosphoribosyl-N-formylglycinamide. Formate + ATP + 5'-Phosphoribosylglycinamide <=> ADP + Orthophosphate + 5'-Phosphoribosyl-N-formylglycinamide (R06974, EC 6.3.1.21). Catalysed by phosphoribosylglycinamide formyltransferase 2: purT (HU739_012425).
  (2S,3S)-3-Hydroxy-2-methylbutanoyl-CoA <=> 2-Methylacetoacetyl-CoA. (2S,3S)-3-Hydroxy-2-methylbutanoyl-CoA + NAD+ <=> 2-Methylacetoacetyl-CoA + NADH + H+ (R04203, EC 1.1.1.35). Catalysed by 3-hydroxyacyl-CoA dehydrogenase / enoyl-CoA hydratase / 3-hydroxybutyryl-CoA epimerase: HU739_008890; 3-hydroxyacyl-CoA dehydrogenase / enoyl-CoA hydratase / 3-hydroxybutyryl-CoA epimerase / enoyl-CoA isomerase: fadB.
  (2S,3S)-3-Hydroxy-2-methylbutanoyl-CoA <=> 2-Methylbut-2-enoyl-CoA. (2S,3S)-3-Hydroxy-2-methylbutanoyl-CoA <=> 2-Methylbut-2-enoyl-CoA + H2O (R04204, EC 4.2.1.17). Catalysed by enoyl-CoA hydratase: HU739_004550; 3-hydroxyacyl-CoA dehydrogenase / enoyl-CoA hydratase / 3-hydroxybutyryl-CoA epimerase: HU739_008890; 3-hydroxyacyl-CoA dehydrogenase / enoyl-CoA hydratase / 3-hydroxybutyryl-CoA epimerase / enoyl-CoA isomerase: fadB.
  2-Octaprenyl-6-methoxy-1,4-benzoquinone <=> 2-Octaprenyl-3-methyl-6-methoxy-1,4-benzoquinone. 2-Octaprenyl-6-methoxy-1,4-benzoquinone + S-Adenosyl-L-methionine <=> 2-Octaprenyl-3-methyl-6-methoxy-1,4-benzoquinone + S-Adenosyl-L-homocysteine (R04990). Catalysed by demethylmenaquinone methyltransferase / 2-methoxy-6-polyprenyl-1,4-benzoquinol methylase: ubiE.
  2-Octaprenyl-3-methyl-5-hydroxy-6-methoxy-1,4-benzoquinone <=> Ubiquinone-8. 2-Octaprenyl-3-methyl-5-hydroxy-6-methoxy-1,4-benzoquinone + S-Adenosyl-L-methionine <=> Ubiquinone-8 + S-Adenosyl-L-homocysteine (R05614, EC 2.1.1.64). Catalysed by 2-polyprenyl-6-hydroxyphenyl methylase / 3-demethylubiquinone-9 3-methyltransferase: ubiG.
  Ethanol <=> Acetaldehyde. Ethanol + Ubiquinone <=> Acetaldehyde + Ubiquinol (R09479, EC 1.1.5.5). Catalysed by alcohol dehydrogenase (quinone), cytochrome c subunit: HU739_017170.
  UDP-glucose <=> D-Glucose 1-phosphate. UTP + D-Glucose 1-phosphate <=> Diphosphate + UDP-glucose (R00289, EC 2.7.7.9). Catalysed by UTP--glucose-1-phosphate uridylyltransferase: galU (HU739_000440), galU (HU739_003480).
  D-Fructose <=> D-Fructose 6-phosphate. ATP + D-Fructose <=> ADP + D-Fructose 6-phosphate (R00760, EC 2.7.1.4). Catalysed by fructokinase: HU739_003710.
  Sucrose <=> D-Fructose. Sucrose + H2O <=> D-Fructose + D-Glucose (R00801, EC 3.2.1.20). Catalysed by alpha-glucosidase: HU739_005315.
  (S)-3-Methyl-2-oxopentanoic acid + Enzyme N6-(lipoyl)lysine <=> [Dihydrolipoyllysine-residue (2-methylpropanoyl)transferase] S-(2-methylbutanoyl)dihydrolipoyllysine + CO2 (R04225, EC 1.2.4.4). Catalysed by 2-oxoisovalerate dehydrogenase E1 component subunit alpha: HU739_001985; 2-oxoisovalerate dehydrogenase E1 component subunit beta: HU739_001980.
  Enzyme N6-(dihydrolipoyl)lysine + NAD+ <=> Enzyme N6-(lipoyl)lysine + NADH + H+ (R07618, EC 1.8.1.4). Catalysed by dihydrolipoyl dehydrogenase: lpdA.

[Other genes on the map]
  HU739_006560: saccharopine dehydrogenase NADP-binding domain-containing protein [K00808; EC 2.5.1.44]
  glpE (HU739_026430): thiosulfate sulfurtransferase GlpE [K02439; EC 2.8.1.1]
  plsX (HU739_021395): phosphate acyltransferase PlsX [K03621; EC 2.3.1.274]
  HU739_008290: SidA/IucD/PvdA family monooxygenase [K10531; EC 1.14.13.195, 1.14.13.196]
  aguB (HU739_016205): N-carbamoylputrescine amidase [K12251; EC 3.5.1.53]

[Modules complete in this genome]
  Valine/isoleucine biosynthesis, pyruvate => valine / 2-oxobutanoate => isoleucine (M00019)
  Cysteine biosynthesis, serine => cysteine (M00021)
  Shikimate pathway, phosphoenolpyruvate + erythrose-4P => chorismate (M00022)
  Tryptophan biosynthesis, chorismate => tryptophan (M00023)
  Phenylalanine biosynthesis, chorismate => phenylpyruvate => phenylalanine (M00024)
  Riboflavin biosynthesis, plants and bacteria, GTP => riboflavin/FMN/FAD (M00125)
  Histidine biosynthesis, PRPP => histidine (M00026)
  Tyrosine biosynthesis, chorismate => arogenate => tyrosine (M00040)
  Ubiquinone biosynthesis, prokaryotes, chorismate (+ polyprenyl-PP) => ubiquinol (M00117)
  Pantothenate biosynthesis, valine/L-aspartate => pantothenate (M00119)
  Threonine biosynthesis, aspartate => homoserine => threonine (M00018)
  Heme biosynthesis, plants and bacteria, glutamate => heme (M00121)
  Leucine biosynthesis, 2-oxoisovalerate => 2-oxoisocaproate (M00432)
  Siroheme biosynthesis, glutamyl-tRNA => siroheme (M00846)
  dTDP-L-Rha biosynthesis, Glc-1P => dTDP-L-Rha (M00793)

[Related pathways]
  Glycolysis / Gluconeogenesis; Citrate cycle (TCA cycle); Pentose phosphate pathway; Ascorbate and aldarate metabolism; Mycolic acid biosynthesis; Ubiquinone and other terpenoid-quinone biosynthesis; Arginine biosynthesis; Purine metabolism; Alanine, aspartate and glutamate metabolism; Glycine, serine and threonine metabolism; Monobactam biosynthesis; Cysteine and methionine metabolism; Valine, leucine and isoleucine degradation; Valine, leucine and isoleucine biosynthesis; Lysine biosynthesis; Carbapenem biosynthesis; Histidine metabolism; Tryptophan metabolism; Phenylalanine, tyrosine and tryptophan biosynthesis; Novobiocin biosynthesis; Phosphonate and phosphinate metabolism; Cyanoamino acid metabolism; Starch and sucrose metabolism; Streptomycin biosynthesis; Polyketide sugar unit biosynthesis; Acarbose and validamycin biosynthesis; Glycerophospholipid metabolism; alpha-Linolenic acid metabolism; Glyoxylate and dicarboxylate metabolism; Butanoate metabolism; Riboflavin metabolism; Pantothenate and CoA biosynthesis; Porphyrin metabolism; Terpenoid backbone biosynthesis; Biosynthesis of various plant secondary metabolites
